AGORA2 Helicobacter pylori Hp P 74: Pyrimidine catabolism
Organism: Helicobacter pylori Hp P 74
7 reactions and 6 genes.
Reactions are grouped by the subsystem they have in other AGORA2 strains.

1. ATP:2-deoxy-5-hydroxymethylcytidine-5-diphosphate phosphotransferase
   2-Deoxy-5-hydroxymethylcytidine-5-diphosphate + ATP <=> 2-Deoxy-5-hydroxymethylcytidine-5-triphosphate + ADP  (cytoplasm)
   Genes: WP_000813757.1

2. Cytidine Deaminase, EC 3.5.4.5
   Cytidine + Water + proton => Ammonium + Uridine  (cytoplasm)
   Genes: AYS53_RS05720

3. Deoxycytidine Deaminase, EC 3.5.4.5
   Deoxycytidine + Water + proton => Deoxyuridine + Ammonium  (cytoplasm)
   Genes: AYS53_RS05720

4. DUTP Diphosphatase, EC 3.6.1.-, 3.6.1.23, 3.6.1.9
   dUTP + Water => dUMP + proton + Diphosphate  (cytoplasm)
   Genes: AYS53_RS07130 or WP_000694138.1

5. 5-Nucleotidase (dUMP), EC 3.1.3.5, 3.1.3.89
   dUMP + Water => Deoxyuridine + hydrogenphosphate  (cytoplasm)
   Genes: AYS53_RS07435

6. 5, 6-Dihydrouracil:NAD+ Oxidoreductase, EC 1.3.1.1
   5,6-dihydrouracil + Nicotinamide adenine dinucleotide => proton + Nicotinamide adenine dinucleotide - reduced + uracil  (cytoplasm)
   Genes: WP_001905493.1

7. 5, 6-Dihydrothymine:NAD+ Oxidoreductase, EC 1.3.1.1
   proton + Nicotinamide adenine dinucleotide - reduced + Thymine => 5,6-dihydrothymine + Nicotinamide adenine dinucleotide  (cytoplasm)
   Genes: WP_001905493.1

Genes: WP_000813757.1, AYS53_RS05720, AYS53_RS07130, WP_000694138.1, AYS53_RS07435, WP_001905493.1